GTP Degradation and Molybdenum Cofactor Biosynthesis (SMP0466664)

Organism: Bacteroides sp. D1
Category: Metabolite Pathway / Metabolic
Propagated by homology from SMP0001902

Description:
GTP, produced in the nucleotide de novo biosyntheis pathway, interacts with a water molecule through a GTP cyclohydrolase resulting in a formate, hydrogen ion and a 7,8-dihydroneopterin 3'-triphosphate. The latter compound interacts with a water molecule through a dihydroneopterin triphosphate pyrophosphohydrolase resulting in the release of a pyrophosphate, a hydrogen ion and a 7,8-dihydroneopterin 3'-phosphate. The latter compound interacts with water spontaneously resulting in the release of a phosphate and a 7,8 dihydroneopterin. The latter compound interacts with a dihydroneopterin aldolase resulting in the release of a glycolaldehyde and a 6-hydroxymethyl-7,8-dihydropterin. This compound then is then diphosphorylated by reacting with a ATP driven 6-hydroxymethyl-7,8-dihydropterin pyrophosphokinase resulting in the release of a hydrogen ion, an AMP and 6-hydroxymethyl-7,8-dihydropterin diphosphate. GTP interacts with a cyclic pyranopterin monophosphate synthase resulting in the release of a diphosphate and a cyclic pyranopterin phosphate. The latter compound interacts with a thiocarboxylated small subunit of molybdopterin synthase (a protein) and a water molecule through a molybdopterin synthase resulting in the release of 4 hydrogen ions, 2 small subunits of molybdopterin synthase and a molybdopterin. The molybdopterin interacts with an ATP and a hydrogen ion through a molybdopterin adenylyltransferase resulting in the release of a diphosphate and a molybdopterin adenine dinucleotide. The latter compound is then metabolized by a hydrogen ion and a molybdate through a molybdopterin molybdenumtransferase resulting in the release of an AMP, a water molecule and a molybdopterin cofactor. The molybdopterin cofactor can procede to the guanylyl molybdenum cofactor biosynthesis pathway or it can be metabolized into a cytidylyl molybdenum cofactor by interacting with a CTP and a hydrogen ion through a molybdenym cofactor cytidylyltransferase resulting in the release of a pyrophosphate and a cytidyllyl molybdenum cofactor